One subsystem of Helicobacter_pylori_26695_SEED_model (yw595/SEED), a genome-scale metabolic model of Helicobacter pylori 26695: 12 reactions and 8 genes.

reaction | equation | compartment | EC | gene rule | PMID
chorismate:L-glutamine aminotransferase | L-Glutamine + Chorismate <=> L-Glutamate + ADC | cytosol | 2.6.1.85 | (peg.1269) or (peg.289) | -
Tetrahydrofolate:L-glutamate gamma-ligase (ADP-forming) | ATP + L-Glutamate + Tetrahydrofolate => ADP + Phosphate + H+ + THF-L-glutamate | cytosol | 6.3.2.17 | peg.1531 | -
7,8-dihydropteroate:L-glutamate ligase (ADP-forming) | ATP + L-Glutamate + Dihydropteroate => ADP + Phosphate + H+ + Dihydrofolate | cytosol | 6.3.2.17 | peg.1531 | -
5,6,7,8-Tetrahydrofolate:NADP+ oxidoreductase | NADP + Tetrahydrofolate <=> NADPH + H+ + Dihydrofolate | cytosol | 1.5.1.3 | peg.1220 | -
Dihydrofolate:NADP+ oxidoreductase | NADP + Dihydrofolate <=> NADPH + H+ + Folate | cytosol | 1.5.1.3 | peg.1220 | -
4-amino-4-deoxychorismate pyruvate-lyase | ADC => Pyruvate + H+ + ABEE | cytosol | 4.1.3.38 | peg.289 | -
2-Amino-4-hydroxy-6-hydroxymethyl-7,8-dihydropteridine:4- | ABEE + 6-hydroxymethyl dihydropterin <=> H2O + Dihydropteroate | cytosol | 2.5.1.15 | peg.1220 | -
2-Amino-4-hydroxy-6-hydroxymethyl-7,8-dihydropteridine- | ABEE + 2-Amino-4-hydroxy-6-hydroxymethyl-7-8-dihydropteridinediphosphate => PPi + Dihydropteroate | cytosol | 2.5.1.15 | peg.1220 | -
2-Amino-4-hydroxy-6-(D-erythro-1,2,3-trihydroxypropyl)-7,8- | Dihydroneopterin <=> Glycolaldehyde + 6-hydroxymethyl dihydropterin | cytosol | 4.1.2.25 | peg.1497 | -
ATP:2-amino-4-hydroxy-6-hydroxymethyl-7,8-dihydropteridine | ATP + 6-hydroxymethyl dihydropterin <=> AMP + 2-Amino-4-hydroxy-6-hydroxymethyl-7-8-dihydropteridinediphosphate | cytosol | 2.7.6.3 | peg.1023 | -
5,10-Methylenetetrahydrofolate:glycine hydroxymethyltransferase | H2O + Glycine + 5-10-Methylenetetrahydrofolate <=> L-Serine + Tetrahydrofolate | cytosol | 2.1.2.1 | peg.180 | -
5,10-methylenetetrahydrofolate:NADP+ oxidoreductase | NADP + 5-10-Methylenetetrahydrofolate <=> NADPH + 5-10-Methenyltetrahydrofolate | cytosol | 1.5.1.5 | peg.570 | -

Genes: peg.1269, peg.289, peg.1220, peg.1497, peg.180, peg.570, peg.1531, peg.1023

Subsystem: Folate Biosynthesis